A KEGG organism pathway
Organism: Lactobacillus taiwanensis (Prokaryotes > Bacteria > Bacilli > Lactobacillus) (part 2 of 3)
Derived from the reference map by orthology, which does not show that the pathway is active here.

Further reactions:
  2-Hydroxy-5-methyl-cis,cis-muconate <=> 2-Oxo-5-methyl-cis-muconate (R05389, EC 5.3.2.6). Catalysed by 4-oxalocrotonate tautomerase: H1A07_03355.
  D-Erythrose 4-phosphate + Glycerone phosphate <=> Sedoheptulose 1,7-bisphosphate. Sedoheptulose 1,7-bisphosphate <=> Glycerone phosphate + D-Erythrose 4-phosphate (R01829, EC 4.1.2.13). Catalysed by fructose-bisphosphate aldolase, class II: H1A07_02530.
  Dihydropteroate <=> Dihydrofolate. ATP + Dihydropteroate + L-Glutamate <=> ADP + Orthophosphate + Dihydrofolate (R02237, EC 6.3.2.12, 6.3.2.17). Catalysed by dihydrofolate synthase / folylpolyglutamate synthase: H1A07_05850.
  Dihydrofolate <=> Tetrahydrofolate. Tetrahydrofolate + NAD+ <=> Dihydrofolate + NADH + H+ (R00936, EC 1.5.1.3). Catalysed by dihydrofolate reductase: H1A07_03810.
  Dihydrofolate <=> Tetrahydrofolate. Tetrahydrofolate + NADP+ <=> Dihydrofolate + NADPH + H+ (R00939, EC 1.5.1.3). Catalysed by dihydrofolate reductase: H1A07_03810.
  5'-Methylthioadenosine <=> 5-Methylthio-D-ribose. 5'-Methylthioadenosine + H2O <=> Adenine + 5-Methylthio-D-ribose (R01401, EC 3.2.2.9). Catalysed by adenosylhomocysteine nucleosidase: H1A07_05720.
  1-(5'-Phosphoribosyl)-5-amino-4-(N-succinocarboxamide)-imidazole <=> 1-(5'-Phosphoribosyl)-5-amino-4-imidazolecarboxamide. 1-(5'-Phosphoribosyl)-5-amino-4-(N-succinocarboxamide)-imidazole <=> Fumarate + 1-(5'-Phosphoribosyl)-5-amino-4-imidazolecarboxamide (R04559, EC 4.3.2.2). Catalysed by adenylosuccinate lyase: purB.
  5-Oxopentanoate <=> Glutarate. 5-Oxopentanoate + NAD+ + H2O <=> Glutarate + NADH + H+ (R02401, EC 1.2.1.20). Catalysed by succinate-semialdehyde dehydrogenase / glutarate-semialdehyde dehydrogenase: H1A07_07910.
  D-Glycerate <=> 2-Phospho-D-glycerate. D-Glycerate + ATP <=> 2-Phospho-D-glycerate + ADP (R08572, EC 2.7.1.165). Catalysed by glycerate 2-kinase: H1A07_04270.
  L-Glutamate <=> L-Glutamyl-tRNA(Glu). tRNA(Glu) + L-Glutamate + ATP <=> L-Glutamyl-tRNA(Glu) + Diphosphate + AMP (R05578, EC 6.1.1.24). Catalysed by nondiscriminating glutamyl-tRNA synthetase: H1A07_01885.
  3-Ketoglutaryl-[acp] methyl ester <=> 3-Hydroxyglutaryl-[acp] methyl ester. 3-Ketoglutaryl-[acp] methyl ester + NADPH + H+ <=> 3-Hydroxyglutaryl-[acp] methyl ester + NADP+ (R10116, EC 1.1.1.100). Catalysed by 3-oxoacyl-[acyl-carrier protein] reductase: H1A07_06735.
  3-Ketopimeloyl-[acp] methyl ester <=> 3-Hydroxypimeloyl-[acp] methyl ester. 3-Ketopimeloyl-[acp] methyl ester + NADPH + H+ <=> 3-Hydroxypimeloyl-[acp] methyl ester + NADP+ (R10120, EC 1.1.1.100). Catalysed by 3-oxoacyl-[acyl-carrier protein] reductase: H1A07_06735.
  Riboflavin <=> FMN. ATP + Riboflavin <=> ADP + FMN (R00549, EC 2.7.1.26). Catalysed by riboflavin kinase / FMN adenylyltransferase: ribF (H1A07_03740).
  FMN <=> FAD. ATP + FMN <=> Diphosphate + FAD (R00161, EC 2.7.7.2). Catalysed by riboflavin kinase / FMN adenylyltransferase: ribF.
  Sulfur-carrier protein <=> Adenylyl-[sulfur-carrier protein]. Sulfur-carrier protein + ATP <=> Adenylyl-[sulfur-carrier protein] + Diphosphate (R07459, EC 2.7.7.73). Catalysed by sulfur carrier protein ThiS adenylyltransferase: H1A07_03825.
  Adenylyl-[sulfur-carrier protein] <=> Thiocarboxy-[sulfur-carrier protein]. [Enzyme]-S-sulfanylcysteine + Adenylyl-[sulfur-carrier protein] + Reduced acceptor <=> AMP + Thiocarboxy-[sulfur-carrier protein] + [Enzyme]-cysteine + Acceptor (R07461, EC 2.8.1.4). Catalysed by tRNA uracil 4-sulfurtransferase: thiI (H1A07_05875).
  4-Amino-2-methyl-5-(phosphooxymethyl)pyrimidine <=> 4-Amino-5-hydroxymethyl-2-methylpyrimidine diphosphate. ATP + 4-Amino-2-methyl-5-(phosphooxymethyl)pyrimidine <=> ADP + 4-Amino-5-hydroxymethyl-2-methylpyrimidine diphosphate (R04509, EC 2.7.4.7). Catalysed by hydroxymethylpyrimidine/phosphomethylpyrimidine kinase: thiD (H1A07_08660).
  1,4-Dihydroxy-2-naphthoate + all-trans-Polyprenyl diphosphate <=> Demethylmenaquinol. all-trans-Polyprenyl diphosphate + 1,4-Dihydroxy-2-naphthoate <=> Demethylmenaquinol + Diphosphate + CO2 (R10757, EC 2.5.1.74). Catalysed by 1,4-dihydroxy-2-naphthoate polyprenyltransferase: H1A07_01325, H1A07_09015.
  Demethylmenaquinol <=> Menaquinol. Demethylmenaquinol + S-Adenosyl-L-methionine <=> Menaquinol + S-Adenosyl-L-homocysteine (R09736, EC 2.1.1.163). Catalysed by demethylmenaquinone methyltransferase / 2-methoxy-6-polyprenyl-1,4-benzoquinol methylase: ubiE (H1A07_00280).
  2-Methoxy-6-all-trans-polyprenyl-1,4-benzoquinol <=> 5-Methoxy-2-methyl-3-(all-trans-polyprenyl)benzene-1,4-diol. S-Adenosyl-L-methionine + 2-Methoxy-6-all-trans-polyprenyl-1,4-benzoquinol <=> S-Adenosyl-L-homocysteine + 5-Methoxy-2-methyl-3-(all-trans-polyprenyl)benzene-1,4-diol (R09737, EC 2.1.1.201). Catalysed by demethylmenaquinone methyltransferase / 2-methoxy-6-polyprenyl-1,4-benzoquinol methylase: ubiE.
  beta-D-Glucuronoside <=> D-Glucuronate. H2O + beta-D-Glucuronoside <=> D-Glucuronate + Alcohol (R01478, EC 3.2.1.31). Catalysed by beta-glucuronidase: uidA (H1A07_04755).
  (GlcA)2 (GlcNAc)1 (S)1 <=> (GlcA)1 (GlcNAc)1 (S)1. G13040 + H2O <=> G09660 + D-Glucuronate (R07818, EC 3.2.1.31). Catalysed by beta-glucuronidase: uidA.
  Nicotinate D-ribonucleotide <=> Deamino-NAD+. ATP + Nicotinate D-ribonucleotide <=> Diphosphate + Deamino-NAD+ (R03005, EC 2.7.7.18). Catalysed by nicotinate-nucleotide adenylyltransferase: H1A07_07050.
  Deamino-NAD+ <=> NAD+. ATP + Deamino-NAD+ + Ammonia <=> AMP + Diphosphate + NAD+ (R00189, EC 6.3.1.5). Catalysed by NAD+ synthase: nadE (H1A07_07410).
  ADP <=> dADP. dADP + Thioredoxin disulfide + H2O <=> Thioredoxin + ADP (R02017, EC 1.17.4.1). Catalysed by ribonucleoside-diphosphate reductase beta chain: H1A07_08300.
  GDP <=> dGDP. dGDP + Thioredoxin disulfide + H2O <=> GDP + Thioredoxin (R02019, EC 1.17.4.1). Catalysed by ribonucleoside-diphosphate reductase beta chain: H1A07_08300.
  CDP <=> dCDP. dCDP + Thioredoxin disulfide + H2O <=> Thioredoxin + CDP (R02024, EC 1.17.4.1). Catalysed by ribonucleoside-diphosphate reductase beta chain: H1A07_08300.
  D-Fructose 6-phosphate <=> D-Mannose 6-phosphate. D-Mannose 6-phosphate <=> D-Fructose 6-phosphate (R00772, EC 5.3.1.8). Catalysed by mannose-6-phosphate isomerase: manA (H1A07_06075).
  D-Glyceraldehyde 3-phosphate + Pyruvate <=> 1-Deoxy-D-xylulose 5-phosphate. Pyruvate + D-Glyceraldehyde 3-phosphate <=> 1-Deoxy-D-xylulose 5-phosphate + CO2 (R05636, EC 2.2.1.7). Catalysed by 1-deoxy-D-xylulose-5-phosphate synthase: H1A07_01935.
  Anthraniloyl-CoA <=> 2-Methylquinolin-4-ol. Anthraniloyl-CoA + 2 Malonyl-CoA <=> 2-Methylquinolin-4-ol + 3 CO2 + 3 CoA (R12049, EC 2.3.1.-). Catalysed by acyl carrier protein: acpP (H1A07_03520).
  3-Dehydroquinate <=> 3-Dehydroshikimate. 3-Dehydroquinate <=> 3-Dehydroshikimate + H2O (R03084, EC 4.2.1.10). Catalysed by 3-dehydroquinate dehydratase I: H1A07_08595.
  Thiamin monophosphate <=> Thiamine. Thiamin monophosphate + H2O <=> Thiamine + Orthophosphate (R02135, EC 3.1.3.100). Catalysed by ribosome biogenesis GTPase / thiamine phosphate phosphatase: rsgA (H1A07_03480).
  Thiamine <=> Thiamin diphosphate. ATP + Thiamine <=> AMP + Thiamin diphosphate (R00619, EC 2.7.6.2). Catalysed by thiamine pyrophosphokinase: H1A07_03490.
  Coenzyme F420-0 <=> Coenzyme F420-1. Coenzyme F420-0 + GTP + L-Glutamate <=> Coenzyme F420-1 + GDP + Orthophosphate (R09399, EC 6.3.2.31). Catalysed by coenzyme F420-0:L-glutamate ligase / coenzyme F420-1:gamma-L-glutamate ligase: H1A07_04405.
  Coenzyme F420-1 <=> Coenzyme F420. Coenzyme F420-1 + GTP + L-Glutamate <=> Coenzyme F420 + GDP + Orthophosphate (R09400, EC 6.3.2.34). Catalysed by coenzyme F420-0:L-glutamate ligase / coenzyme F420-1:gamma-L-glutamate ligase: H1A07_04405.
  Ammonia <=> L-Glutamine. ATP + L-Glutamate + Ammonia <=> ADP + Orthophosphate + L-Glutamine (R00253, EC 6.3.1.2). Catalysed by glutamine synthetase: glnA (H1A07_06930).
  Reduced FMN <=> FMN. Reduced FMN + NAD+ <=> FMN + NADH + H+ (R05705, EC 1.5.1.36). Catalysed by flavin reductase (NADH) subunit 1: H1A07_08505; flavin reductase (NADH) subunit 2: H1A07_08500.
  Decaprenol phosphate + UDP-N-acetyl-D-glucosamine <=> GlcNAc-pyrophosphoryldecaprenol. UDP-N-acetyl-D-glucosamine + Decaprenol phosphate <=> UMP + GlcNAc-pyrophosphoryldecaprenol (R12075, EC 2.7.8.35). Catalysed by UDP-GlcNAc:undecaprenyl-phosphate/decaprenyl-phosphate GlcNAc-1-phosphate transferase: H1A07_06710.
  1-Acyl-sn-glycerol 3-phosphate <=> Phosphatidate. Phosphatidate + CoA <=> 1-Acyl-sn-glycerol 3-phosphate + Acyl-CoA (R02241, EC 2.3.1.51). Catalysed by 1-acyl-sn-glycerol-3-phosphate acyltransferase: H1A07_03650.
  4-Amino-5-hydroxymethyl-2-methylpyrimidine <=> 4-Amino-2-methyl-5-(phosphooxymethyl)pyrimidine. ATP + 4-Amino-5-hydroxymethyl-2-methylpyrimidine <=> ADP + 4-Amino-2-methyl-5-(phosphooxymethyl)pyrimidine (R03471, EC 2.7.1.49). Catalysed by hydroxymethylpyrimidine/phosphomethylpyrimidine kinase: thiD.
  Succinate semialdehyde <=> Succinate. Succinate semialdehyde + NAD+ + H2O <=> Succinate + NADH + H+ (R00713, EC 1.2.1.16). Catalysed by succinate-semialdehyde dehydrogenase / glutarate-semialdehyde dehydrogenase: H1A07_07910.
  Succinate semialdehyde <=> Succinate. Succinate semialdehyde + NADP+ + H2O <=> Succinate + NADPH + H+ (R00714, EC 1.2.1.16, 1.2.1.79). Catalysed by succinate-semialdehyde dehydrogenase / glutarate-semialdehyde dehydrogenase: H1A07_07910.
  L-Ornithine <=> Putrescine. L-Ornithine <=> Putrescine + CO2 (R00670, EC 4.1.1.17). Catalysed by ornithine decarboxylase: H1A07_09185.
  D-Glucose 1-phosphate <=> D-Glucose 6-phosphate (R08639, EC 5.4.2.2). Catalysed by phosphoglucomutase: H1A07_06605.
  UDP-N-acetyl-alpha-D-glucosamine <=> UDP-N-acetyl-D-mannosamine (R00420, EC 5.1.3.14). Catalysed by UDP-N-acetylglucosamine 2-epimerase (non-hydrolysing): wecB (H1A07_03175).
  UDP-alpha-D-galactose <=> UDP-alpha-D-galactofuranose (R00505, EC 5.4.99.9). Catalysed by UDP-galactopyranose mutase: glf (H1A07_05480).
  D-Ribose 5-phosphate <=> 5-Phospho-alpha-D-ribose 1-diphosphate. ATP + D-Ribose 5-phosphate <=> AMP + 5-Phospho-alpha-D-ribose 1-diphosphate (R01049, EC 2.7.6.1). Catalysed by ribose-phosphate pyrophosphokinase: H1A07_00535, H1A07_01135.
  3-Oxostearoyl-[acp] <=> (3R)-3-Hydroxyoctadecanoyl-[acyl-carrier protein]. 3-Oxostearoyl-[acp] + NADPH + H+ <=> (3R)-3-Hydroxyoctadecanoyl-[acyl-carrier protein] + NADP+ (R07763, EC 1.1.1.100). Catalysed by 3-oxoacyl-[acyl-carrier protein] reductase: H1A07_06735.
  Retinol <=> Retinal. Retinol + NAD+ <=> Retinal + NADH + H+ (R02124, EC 1.1.1.1). Catalysed by alcohol dehydrogenase: H1A07_04970.
  CoA <=> Acyl-carrier protein. CoA + Apo-[acyl-carrier protein] <=> Adenosine 3',5'-bisphosphate + Acyl-carrier protein (R01625, EC 2.7.8.7). Catalysed by holo-[acyl-carrier protein] synthase: H1A07_01440.
  Propanoyl-CoA <=> Propanoyl phosphate. Propanoyl-CoA + Orthophosphate <=> Propanoyl phosphate + CoA (R00921, EC 2.3.1.8). Catalysed by phosphate acetyltransferase: pta.
  L-Glutamate <=> L-Glutamine. L-Glutamine + H2O <=> L-Glutamate + Ammonia (R00256, EC 3.5.1.2, 6.3.5.5). Catalysed by glutaminase: glsA (H1A07_02670); carbamoyl-phosphate synthase large subunit: carB, H1A07_04590; carbamoyl-phosphate synthase small subunit: carA, H1A07_04585.
  L-Glutamate <=> D-Glutamate (R00260, EC 5.1.1.3). Catalysed by glutamate racemase: murI (H1A07_02350).
  Pyridoxine <=> Pyridoxine phosphate. ATP + Pyridoxine <=> ADP + Pyridoxine phosphate (R01909, EC 2.7.1.35). Catalysed by pyridoxine kinase: H1A07_03345.
  L-Aspartate <=> D-Aspartate (R00491, EC 5.1.1.13). Catalysed by aspartate racemase: H1A07_08415.
  Pyruvate <=> Acetyl phosphate. Pyruvate + Orthophosphate + Oxygen <=> Acetyl phosphate + Hydrogen peroxide + CO2 (R00207, EC 1.2.3.3). Catalysed by pyruvate oxidase: spxB (H1A07_09225).
  Acetyl phosphate <=> Acetate. Acetyl phosphate + H2O <=> Acetate + Orthophosphate (R00317, EC 3.6.1.7). Catalysed by acylphosphatase: H1A07_07010.
  Pyruvate <=> (S)-Lactate. (S)-Lactate + NAD+ <=> Pyruvate + NADH + H+ (R00703, EC 1.1.1.27). Catalysed by L-lactate dehydrogenase: H1A07_01455, H1A07_03915, H1A07_07465.
  Pyruvate <=> (R)-Lactate. (R)-Lactate + NAD+ <=> Pyruvate + NADH + H+ (R00704, EC 1.1.1.28). Catalysed by D-lactate dehydrogenase: H1A07_00250.
  D-Alanine <=> D-Alanyl-D-alanine. ATP + 2 D-Alanine <=> ADP + Orthophosphate + D-Alanyl-D-alanine (R01150, EC 6.3.2.4). Catalysed by D-alanine-D-alanine ligase: H1A07_00570.
  D-Alanine <=> O-D-Alanyl-poly(ribitol phosphate). ATP + D-Alanine + Poly(ribitol phosphate) <=> AMP + Diphosphate + O-D-Alanyl-poly(ribitol phosphate) (R02718, EC 6.1.1.13). Catalysed by D-alanine--poly(phosphoribitol) ligase subunit 1: dltA (H1A07_08870); D-alanine--poly(phosphoribitol) ligase subunit 2: dltC (H1A07_08860).
  3-Sulfino-L-alanine <=> Sulfur dioxide. 3-Sulfino-L-alanine <=> L-Alanine + Sulfur dioxide (R00863, EC 4.1.1.12). Catalysed by aspartate 4-decarboxylase: H1A07_02740.
  L-Cysteine + [Enzyme]-cysteine <=> [Enzyme]-S-sulfanylcysteine. [Enzyme]-cysteine + L-Cysteine <=> [Enzyme]-S-sulfanylcysteine + L-Alanine (R07460, EC 2.8.1.7). Catalysed by cysteine desulfurase: H1A07_05715, H1A07_05880.
  Phosphoenolpyruvate <=> Pyruvate. Nucleoside triphosphate + Pyruvate <=> NDP + Phosphoenolpyruvate (R02320, EC 2.7.1.40). Catalysed by pyruvate kinase: pyk.
  D-Glutamate <=> D-Glutamine. D-Glutamine + H2O <=> D-Glutamate + Ammonia (R01579, EC 3.5.1.2). Catalysed by glutaminase: glsA.
  GTP <=> Guanosine 3'-diphosphate 5'-triphosphate. ATP + GTP <=> AMP + Guanosine 3'-diphosphate 5'-triphosphate (R00429, EC 2.7.6.5). Catalysed by GTP diphosphokinase / guanosine-3',5'-bis(diphosphate) 3'-diphosphatase: H1A07_03955; GTP pyrophosphokinase: H1A07_06800.
  Guanosine 3',5'-bis(diphosphate) <=> GDP. Guanosine 3',5'-bis(diphosphate) + H2O <=> GDP + Diphosphate (R00336, EC 3.1.7.2). Catalysed by GTP diphosphokinase / guanosine-3',5'-bis(diphosphate) 3'-diphosphatase: H1A07_03955.
  GDP <=> GTP. GTP + Pyruvate <=> GDP + Phosphoenolpyruvate (R00430, EC 2.7.1.40). Catalysed by pyruvate kinase: pyk.
  Guanine <=> GMP. GMP + Diphosphate <=> Guanine + 5-Phospho-alpha-D-ribose 1-diphosphate (R01229, EC 2.4.2.22, 2.4.2.8). Catalysed by hypoxanthine phosphoribosyltransferase: hpt (H1A07_02550), hpt (H1A07_03145); xanthine phosphoribosyltransferase: H1A07_01265.
  Xanthine <=> Xanthosine 5'-phosphate. Xanthosine 5'-phosphate + Diphosphate <=> Xanthine + 5-Phospho-alpha-D-ribose 1-diphosphate (R02142, EC 2.4.2.22, 2.4.2.8). Catalysed by hypoxanthine phosphoribosyltransferase: hpt; xanthine phosphoribosyltransferase: H1A07_01265.
  dGTP <=> dGMP. dGTP + H2O <=> dGMP + Diphosphate (R01855, EC 3.6.1.-). Catalysed by XTP/dITP diphosphohydrolase: H1A07_02355.
  Deoxyguanosine <=> dGMP. ATP + Deoxyguanosine <=> ADP + dGMP (R01967, EC 2.7.1.113). Catalysed by deoxyguanosine kinase: H1A07_09045.
  GTP <=> dGTP. GTP + Formate <=> dGTP + CO2 + H2O (R11633, EC 1.1.98.6). Catalysed by ribonucleoside-triphosphate reductase (formate): nrdD (H1A07_00750).
  Dihydrofolate <=> Folate. Dihydrofolate + NAD+ <=> Folate + NADH + H+ (R02235, EC 1.5.1.3). Catalysed by dihydrofolate reductase: H1A07_03810.
  Folate <=> Tetrahydrofolate. Tetrahydrofolate + 2 NAD+ <=> Folate + 2 NADH + 2 H+ (R00937, EC 1.5.1.3). Catalysed by dihydrofolate reductase: H1A07_03810.
  Folinic acid <=> 5,10-Methenyltetrahydrofolate. ATP + Folinic acid + H+ <=> ADP + Orthophosphate + 5,10-Methenyltetrahydrofolate (R02301, EC 6.3.3.2). Catalysed by 5-formyltetrahydrofolate cyclo-ligase: H1A07_06960.
  Tetrahydrofolate <=> 10-Formyltetrahydrofolate. L-Methionyl-tRNA + 10-Formyltetrahydrofolate <=> Tetrahydrofolate + N-Formylmethionyl-tRNA (R03940, EC 2.1.2.9). Catalysed by methionyl-tRNA formyltransferase: H1A07_03460.
  Folate <=> Tetrahydrofolate. Tetrahydrofolate + 2 NADP+ <=> Folate + 2 NADPH + 2 H+ (R00940, EC 1.5.1.3). Catalysed by dihydrofolate reductase: H1A07_03810.
  Dihydrofolate <=> Folate. Dihydrofolate + NADP+ <=> Folate + NADPH + H+ (R02236, EC 1.5.1.3). Catalysed by dihydrofolate reductase: H1A07_03810.
  P1,P4-Bis(5'-adenosyl)tetraphosphate <=> ADP. P1,P4-Bis(5'-adenosyl)tetraphosphate + H2O <=> 2 ADP (R00125, EC 3.6.1.41). Catalysed by bis(5'-nucleosyl)-tetraphosphatase (symmetrical): yqeK (H1A07_07045).
  AMP <=> Adenine. AMP + Diphosphate <=> Adenine + 5-Phospho-alpha-D-ribose 1-diphosphate (R00190, EC 2.4.2.7). Catalysed by adenine phosphoribosyltransferase: H1A07_03790.
  P1,P4-Bis(5'-adenosyl)tetraphosphate <=> ATP. P1,P4-Bis(5'-adenosyl)tetraphosphate + H2O <=> ATP + AMP (R00184, EC 3.6.1.17). Catalysed by bis(5'-nucleosidyl)-tetraphosphatase: H1A07_03610.
  dATP <=> dADP. dATP + Pyruvate <=> dADP + Phosphoenolpyruvate (R01138, EC 2.7.1.40). Catalysed by pyruvate kinase: pyk.
  dADP <=> dAMP. ATP + dAMP <=> ADP + dADP (R01547, EC 2.7.4.3). Catalysed by adenylate kinase: H1A07_01675.
  ATP <=> dATP. ATP + Formate <=> dATP + CO2 + H2O (R11634, EC 1.1.98.6). Catalysed by ribonucleoside-triphosphate reductase (formate): nrdD.
  L-Methionine <=> L-Methionine S-oxide. L-Methionine + Thioredoxin disulfide + H2O <=> L-Methionine S-oxide + Thioredoxin (R02025, EC 1.8.4.14). Catalysed by L-methionine (R)-S-oxide reductase: H1A07_02565.
  1-(5'-Phosphoribosyl)-5-amino-4-imidazolecarboxamide <=> 5-Amino-4-imidazolecarboxyamide. 1-(5'-Phosphoribosyl)-5-amino-4-imidazolecarboxamide + Diphosphate <=> 5-Amino-4-imidazolecarboxyamide + 5-Phospho-alpha-D-ribose 1-diphosphate (R04378, EC 2.4.2.7). Catalysed by adenine phosphoribosyltransferase: H1A07_03790.
  IMP <=> Hypoxanthine. IMP + Diphosphate <=> Hypoxanthine + 5-Phospho-alpha-D-ribose 1-diphosphate (R01132, EC 2.4.2.8). Catalysed by hypoxanthine phosphoribosyltransferase: hpt.
  IMP <=> GMP. IMP + Ammonia + NADP+ <=> GMP + NADPH + H+ (R01134, EC 1.7.1.7). Catalysed by GMP reductase: H1A07_02130.
  Dimethylallyl diphosphate <=> tRNA containing 6-isopentenyladenosine. Dimethylallyl diphosphate + tRNA adenine <=> Diphosphate + tRNA containing 6-isopentenyladenosine (R01122, EC 2.5.1.75). Catalysed by tRNA dimethylallyltransferase: miaA (H1A07_06935).
  D-Fructose <=> D-Fructose 6-phosphate. ATP + D-Fructose <=> ADP + D-Fructose 6-phosphate (R00760, EC 2.7.1.4). Catalysed by fructokinase: H1A07_00070.
  D-Fructose 1-phosphate <=> Glycerone phosphate. D-Fructose 1-phosphate <=> Glycerone phosphate + D-Glyceraldehyde (R02568, EC 4.1.2.13). Catalysed by fructose-bisphosphate aldolase, class II: H1A07_02530.
  D-Fructose 1-phosphate <=> D-Fructose 1,6-bisphosphate. ATP + D-Fructose 1-phosphate <=> ADP + D-Fructose 1,6-bisphosphate (R13203, EC 2.7.1.56). Catalysed by 1-phosphofructokinase: H1A07_00845, pfkB (H1A07_08390).
  D-Mannose <=> D-Mannose 6-phosphate. Protein N(pi)-phospho-L-histidine + D-Mannose <=> Protein histidine + D-Mannose 6-phosphate (R02630, EC 2.7.1.191). Catalysed by mannose PTS system EIIA component: H1A07_00625; mannose PTS system EIIAB component: H1A07_08125; mannose PTS system EIIC component: H1A07_08120, H1A07_08720; mannose PTS system EIID component: H1A07_08115, H1A07_08715.
  D-Fructose <=> D-Fructose 1-phosphate. Protein N(pi)-phospho-L-histidine + D-Fructose <=> Protein histidine + D-Fructose 1-phosphate (R03232, EC 2.7.1.202). Catalysed by fructose PTS system EIIBC or EIIC component: H1A07_08385.
  alpha-D-Glucose <=> beta-D-Glucose (R01602, EC 5.1.3.3). Catalysed by aldose 1-epimerase: H1A07_06610.
  alpha-D-Glucose 6-phosphate <=> alpha-D-Glucose. Protein N(pi)-phospho-L-histidine + D-Glucose <=> Protein histidine + alpha-D-Glucose 6-phosphate (R02738, EC 2.7.1.199). Catalysed by sugar PTS system EIIA component: H1A07_04280; glucose PTS system EIICB or EIICBA component: H1A07_08215.
  Cytidine <=> Uridine. Cytidine + H2O <=> Uridine + Ammonia (R01878, EC 3.5.4.5). Catalysed by cytidine deaminase: H1A07_04400.
  CMP <=> Cytidine. ATP + Cytidine <=> ADP + CMP (R00513, EC 2.7.1.48). Catalysed by uridine kinase: udk (H1A07_02920).
  CMP <=> Cytidine. UTP + Cytidine <=> UDP + CMP (R00516). Catalysed by uridine kinase: udk.
  CMP <=> Cytidine. GTP + Cytidine <=> GDP + CMP (R00517, EC 2.7.1.48). Catalysed by uridine kinase: udk.
  CMP <=> Cytidine. dATP + Cytidine <=> dADP + CMP (R01548). Catalysed by uridine kinase: udk.
  CMP <=> Cytidine. dGTP + Cytidine <=> dGDP + CMP (R02091). Catalysed by uridine kinase: udk.
  CMP <=> Cytidine. dCTP + Cytidine <=> dCDP + CMP (R02371). Catalysed by uridine kinase: udk.
  CMP <=> Cytidine. dUTP + Cytidine <=> dUDP + CMP (R02372). Catalysed by uridine kinase: udk.
  CDP <=> CMP. ATP + CMP <=> ADP + CDP (R00512, EC 2.7.4.25). Catalysed by CMP/dCMP kinase: H1A07_05175.
  dUDP <=> dUMP. ATP + dUMP <=> ADP + dUDP (R02098, EC 2.7.4.9). Catalysed by dTMP kinase: H1A07_02070.
  dUMP <=> dCMP. dCMP + H2O <=> dUMP + Ammonia (R01663, EC 3.5.4.12). Catalysed by dCMP deaminase: H1A07_01085.
  dUTP <=> UTP. UTP + Formate <=> dUTP + CO2 + H2O (R11635, EC 1.1.98.6). Catalysed by ribonucleoside-triphosphate reductase (formate): nrdD.
  CTP <=> dCTP. CTP + Formate <=> dCTP + CO2 + H2O (R11636, EC 1.1.98.6). Catalysed by ribonucleoside-triphosphate reductase (formate): nrdD.
  L-Serine <=> 5,10-Methylenetetrahydromethanopterin. L-Serine + 5,6,7,8-Tetrahydromethanopterin <=> 5,10-Methylenetetrahydromethanopterin + Glycine + H2O (R09099, EC 2.1.2.1). Catalysed by glycine hydroxymethyltransferase: H1A07_01400.
  alpha-D-Ribose 1-phosphate <=> D-Ribose 5-phosphate (R01057, EC 5.4.2.2). Catalysed by phosphoglucomutase: H1A07_06605.
  UMP <=> Uracil. UMP + Diphosphate <=> Uracil + 5-Phospho-alpha-D-ribose 1-diphosphate (R00966, EC 2.4.2.9). Catalysed by uracil phosphoribosyltransferase: upp (H1A07_05985); pyrimidine operon attenuation protein / uracil phosphoribosyltransferase: pyrR (H1A07_04180), H1A07_04205.
  UMP <=> Uridine. UTP + Uridine <=> UDP + UMP (R00967). Catalysed by uridine kinase: udk.
  UMP <=> Uridine. GTP + Uridine <=> GDP + UMP (R00968, EC 2.7.1.48). Catalysed by uridine kinase: udk.
  UMP <=> Uridine. ITP + Uridine <=> IDP + UMP (R00970). Catalysed by uridine kinase: udk.
  UMP <=> Uridine. dGTP + Uridine <=> dGDP + UMP (R01880). Catalysed by uridine kinase: udk.
  UMP <=> Uridine. dTTP + Uridine <=> dTDP + UMP (R02097). Catalysed by uridine kinase: udk.
  UMP <=> Uridine. dCTP + Uridine <=> dCDP + UMP (R02327). Catalysed by uridine kinase: udk.
  UMP <=> Uridine. dUTP + Uridine <=> dUDP + UMP (R02332). Catalysed by uridine kinase: udk.
  Thiamin diphosphate <=> Thiamin monophosphate. Thiamin diphosphate + H2O <=> Thiamin monophosphate + Orthophosphate (R00615, EC 3.6.1.-). Catalysed by ribosome biogenesis GTPase / thiamine phosphate phosphatase: rsgA.
  Thiamin diphosphate <=> Thiamin triphosphate. Thiamin diphosphate + ADP <=> Thiamin triphosphate + AMP (R11319, EC 2.7.4.3). Catalysed by adenylate kinase: H1A07_01675.
  2-Polyprenyl-6-methoxy-1,4-benzoquinone <=> 2-Polyprenyl-3-methyl-6-methoxy-1,4-benzoquinone. 2-Polyprenyl-6-methoxy-1,4-benzoquinone + S-Adenosyl-L-methionine <=> 2-Polyprenyl-3-methyl-6-methoxy-1,4-benzoquinone + S-Adenosyl-L-homocysteine (R08774). Catalysed by demethylmenaquinone methyltransferase / 2-methoxy-6-polyprenyl-1,4-benzoquinol methylase: ubiE.
  Links Ubiquinol and Ubiquinone. 2 Ubiquinol + Oxygen + 4 H+ <=> 2 Ubiquinone + 2 H2O + 4 H+ (R11325, EC 7.1.1.7). Catalysed by cytochrome bd ubiquinol oxidase subunit I: H1A07_08995; cytochrome bd ubiquinol oxidase subunit II: cydB (H1A07_09000).
  meso-2,6-Diaminoheptanedioate <=> UDP-N-acetylmuramoyl-L-alanyl-gamma-D-glutamyl-meso-2,6-diaminopimelate. ATP + UDP-N-acetylmuramoyl-L-alanyl-D-glutamate + meso-2,6-Diaminoheptanedioate <=> ADP + Orthophosphate + UDP-N-acetylmuramoyl-L-alanyl-gamma-D-glutamyl-meso-2,6-diaminopimelate (R02788, EC 6.3.2.13). Catalysed by UDP-N-acetylmuramoyl-L-alanyl-D-glutamate--2,6-diaminopimelate ligase: H1A07_08420.
  UDP-N-acetylmuramoyl-L-alanyl-gamma-D-glutamyl-meso-2,6-diaminopimelate <=> UDP-N-acetylmuramoyl-L-alanyl-D-glutamyl-6-carboxy-L-lysyl-D-alanyl-D-alanine. ATP + UDP-N-acetylmuramoyl-L-alanyl-gamma-D-glutamyl-meso-2,6-diaminopimelate + D-Alanyl-D-alanine <=> ADP + Orthophosphate + UDP-N-acetylmuramoyl-L-alanyl-D-glutamyl-6-carboxy-L-lysyl-D-alanyl-D-alanine (R04617, EC 6.3.2.10). Catalysed by UDP-N-acetylmuramoyl-tripeptide--D-alanyl-D-alanine ligase: H1A07_01430.

The pathway described above: Metabolic pathways - Lactobacillus taiwanensis
KEGG pathway lta01100
